Cardiolipin Biosynthesis CL(18:2(9Z,12Z)/16:1(9Z)/20:5(5Z,8Z,11Z,14Z,17Z)/22:5(7Z,10Z,13Z,16Z,19Z)) (SMP0217168)

Organism: Homo sapiens
Category: Metabolic

Summary:
Cardiolipin (CL) is an important component of the inner mitochondrial membrane where it constitutes about 20% of the total lipid composition. It is essential for the optimal function of numerous enzymes that are involved in mitochondrial energy metabolism (Wikipedia). Cardiolipin biosynthesis occurs mainly in the mitochondria, but there also exists an alternative synthesis route for CDP-diacylglycerol that takes place in the endoplasmic reticulum. This second route may supplement this pathway. All membrane-localized enzymes are coloured dark green in the image. First, dihydroxyacetone phosphate (or glycerone phosphate) from glycolysis is used by the cytosolic enzyme glycerol-3-phosphate dehydrogenase [NAD(+)] to synthesize sn-glycerol 3-phosphate. Second, the mitochondrial outer membrane enzyme glycerol-3-phosphate acyltransferase esterifies an acyl-group to the sn-1 position of sn-glycerol 3-phosphate to form 1-acyl-sn-glycerol 3-phosphate (lysophosphatidic acid or LPA). Third, the enzyme 1-acyl-sn-glycerol-3-phosphate acyltransferase converts LPA into phosphatidic acid (PA or 1,2-diacyl-sn-glycerol 3-phosphate) by esterifying an acyl-group to the sn-2 position of the glycerol backbone. PA is then transferred to the inner mitochondrial membrane to continue cardiolipin synthesis. Fourth, magnesium-dependent phosphatidate cytidylyltransferase catalyzes the conversion of PA into CDP-diacylglycerol. Fifth, CDP-diacylglycerol--glycerol-3-phosphate 3-phosphatidyltransferase synthesizes phosphatidylglycerophosphate (PGP). Sixth, phosphatidylglycerophosphatase and protein-tyrosine phosphatase dephosphorylates PGP to form phosphatidylglycerol (PG). Last, cardiolipin synthase catalyzes the synthesis of cardiolipin by transferring a phosphatidyl group from a second CDP-diacylglycerol to PG. It requires a divalent metal cation cofactor.

References:
PMID 16678169, PMID 21173190, PMID 22409430, PMID 18238778, PMID 16460752, PMID 24549054, PMID 7772607, PMID 14702039, PMID 17974005